# Cardiolipin Biosynthesis CL(10:0/14:1(9Z)/22:1(11Z)/22:1(9Z)) (PW004721)

Organism: Saccharomyces cerevisiae S288C
Source: YMDB

## Reactions of these enzymes among the pathway's metabolites
1. CDP-DG(16:0/16:0) + Glycerol 3-phosphate => PGP(16:0/16:0) + hydron + Cytidine monophosphate; enzyme: CDP-diacylglycerol--glycerol-3-phosphate 3-phosphatidyltransferase (PGS1)
2. PGP(16:0/16:0) + water => phosphate + PG(16:0/16:0); enzyme: Phosphatidylglycerophosphatase GEP4, mitochondrial (GEP4)
3. PG(16:0/16:0) + CDP-DG(16:0/16:0) => Cytidine monophosphate + Hydrogen Ion + CL(10:0/14:1(9Z)/22:1(11Z)/22:1(9Z)); enzyme: Cardiolipin synthase (CRD1)
4. CL(10:0/14:1(9Z)/22:1(11Z)/22:1(9Z)) => 1-MLCL(0:0/16:0/16:0/16:0); enzyme: Cld1p (N1P9W4)
5. PA(10:0/14:1(9Z)) + Hydrogen Ion + Cytidine triphosphate => Pyrophosphate + CDP-DG(10:0/14:1(9Z)); enzyme: Phosphatidate cytidylyltransferase (CDS1), Phosphatidate cytidylyltransferase, mitochondrial (TAM41)
6. CDP-DG(10:0/14:1(9Z)) + Glycerol 3-phosphate => PGP(16:0/16:0) + Hydrogen Ion + Cytidine monophosphate; enzyme: CDP-diacylglycerol--glycerol-3-phosphate 3-phosphatidyltransferase (PGS1)
7. 2-MLCL(16:0/16:0/16:0/0:0) => CL(10:0/14:1(9Z)/22:1(11Z)/22:1(9Z)); enzyme: Taz1p (N1NWI7)

## Proteins
Probable 1-acyl-sn-glycerol-3-phosphate acyltransferase (SLC1, YDL052C, P33333); Glycerol-3-phosphate O-acyltransferase 1 (GPT1, YBL011W, P32784); Glycerol-3-phosphate O-acyltransferase 2 (GPT2, YKR067W, P36148); Lysophospholipid acyltransferase (ALE1, YOR175C, Q08548); CDP-diacylglycerol--glycerol-3-phosphate 3-phosphatidyltransferase (PGS1, YCL004W, P25578); Phosphatidate cytidylyltransferase (CDS1, YBR029C, P38221); Cardiolipin synthase (CRD1, YDL142C, Q07560); Lipase 5 (TGL5, YOR081C, Q12043); Lipase 4 (TGL4, YKR089C, P36165); Phosphatidylglycerophosphatase GEP4, mitochondrial (GEP4, YHR100C, P38812); Taz1p (N1NWI7); Cld1p (N1P9W4); Mitochondrial distribution and morphology protein 35 (MDM35, YKL053C-A, O60200); Mitochondrial distribution and morphology protein 10 (MDM10, YAL010C, P18409); Maintenance of mitochondrial morphology protein 1 (MMM1, YLL006W, P41800); Mitochondrial distribution and morphology protein 34 (MDM34, YGL219C, P53083); Phosphatidate cytidylyltransferase, mitochondrial (TAM41, YGR046W, P53230); Protein UPS1, mitochondrial (UPS1, YLR193C, Q05776); Lysophosphatidic acid:oleoyl-CoA acyltransferase 1 (LOA1, YPR139C, Q06508); Mitochondrial distribution and morphology protein 12 (MDM12, YOL009C, Q92328)

## Metabolites
Coenzyme A; Glycerol 3-phosphate; Pyrophosphate; LPA(16:0/0:0); Cytidine triphosphate; Palmityl-CoA; Dihydroxyacetone phosphate; Cytidine monophosphate; NADPH; NADP; hexadec-2-enoyl-CoA; palmitoyl-CoA; hydron; water; phosphate; PA(16:0/16:1(9Z)); CL(10:0/14:1(9Z)/22:1(11Z)/22:1(9Z)); 1-MLCL(0:0/16:0/16:0/16:0); 2-MLCL(16:0/16:0/16:0/0:0); CDP-DG(10:0/14:1(9Z)); CDP-DG(16:0/16:0); PA(10:0/14:1(9Z)); PGP(16:0/16:0); PG(16:0/16:0); Glycerone phosphate